One subsystem of KT2440-Final (SBRG/Pseudomonas_putida_GEMs), a genome-scale metabolic model of Pseudomonas putida KT2440: 21 reactions and 18 genes.
The model file names no subsystems; reactions are grouped by the subsystem or pathway that their identifiers have in BiGG, VMH, KEGG or MetaCyc, so a group may be only a fragment of its pathway.

1. lysine oxygenase, EC 1.13.12.2
   L-Lysine + O2 → 5-Aminopentanamide + CO2 + H2O + H+  (cytosol)
   Genes: davB

2. 5 aminopentanamide amidohydrolase, EC 3.5.1.30
   5-Aminopentanamide + H2O + H+ → 5-Aminopentanoate + Ammonium  (cytosol)
   Genes: davA

3. 5 aminopentanoate2 oxoglutarate aminotransferase, EC 2.6.1.48
   5-Aminopentanoate + 2-Oxoglutarate ⇌ L-Glutamate + 5-Oxopentanoate  (cytosol)
   Genes: gabT

4. 2 aminoadipate transaminase, EC 2.6.1.39
   2 Oxoadipate + L-Glutamate ⇌ L 2 Aminoadipate + 2-Oxoglutarate  (cytosol)

5. Cadaverine aminotranferase
   1,5-Diaminopentane + 2-Oxoglutarate → L-Glutamate + H2O + H+ + Piperideine  (cytosol)

6. Piperideine dehydrogenase, EC 1.5.1
   2 H2O + NAD+ + Piperideine → 5-Aminopentanoate + H+ + NADH  (cytosol)

7. D Lysine2 oxoglutarate aminotransferase
   2-Oxoglutarate + D-Lysine ⇌ 6-Amino-2-oxohexanoate + D-Glutamate  (cytosol)
   Genes: amaC

8. 6 Amino 2 oxohexanoate cyclation
   6-Amino-2-oxohexanoate ⇌ Delta1-Piperideine-2-carboxylate + H2O  (cytosol)
   Genes: PP_s0001

9. L PipecolateNADP 2 oxidoreductase, EC 1.5.1.21
   Delta1-Piperideine-2-carboxylate + H+ + NADPH → L-pipecolic acid; piperidine-2-carboxylic acid + NADP+  (cytosol)
   Genes: dpkA

10. L Pipecolateoxygen 1 6 oxidoreductase, EC 1.5.3.7
   L-pipecolic acid; piperidine-2-carboxylic acid + O2 → Hydrogen peroxide + H+ + 2,3,4,5-Tetrahydropyridine-2-carboxylate  (cytosol)
   Genes: amaA

11. 2 Aminoadipate 6 semialdehyde, EC 1.2.1.31, 1.4.1.18
   H2O + H+ + 2,3,4,5-Tetrahydropyridine-2-carboxylate ⇌ L 2 Aminoadipate 6 semialdehyde  (cytosol)
   Genes: PP_s0001

12. L aminoadipate semialdehyde dehydrogenase NADH, EC 1.2.1.31
   L 2 Aminoadipate 6 semialdehyde + H2O + NAD+ → L 2 Aminoadipate + 2 H+ + NADH  (cytosol)
   Genes: amaB

13. D Lysinepyruvate aminotransferase
   D-Lysine + Pyruvate ⇌ 6-Amino-2-oxohexanoate + D-Alanine  (cytosol)
   Genes: amaC

14. glutarate hydroxylase
   2-Oxoglutarate + Glutarate + O2 → (S)-2-Hydroxyglutarate + CO2 + Succinate  (cytosol)
   Genes: PP_2909

15. glutarate semialdehydeNAD oxidoreductase, EC 1.2.1.20
   H2O + NAD+ + 5-Oxopentanoate ⇌ Glutarate + 2 H+ + NADH  (cytosol)
   Genes: gabD-I

16. glutaryl CoA synthetase, EC 6.2.1.6
   ATP + CoA + Glutarate → ADP + Glutaryl-CoA mitochondria + Phosphate  (cytosol)

17. glutaryl CoA dehydrogenase citosol, EC 1.3.99.7
   FAD + Glutaryl-CoA mitochondria + H+ → Crotonoyl-CoA + CO2 + FADH2  (cytosol)
   Genes: gcdH

18. lysine racemase, EC 5.1.1.5, 5.1.1.9
   L-Lysine ⇌ D-Lysine  (cytosol)
   Genes: alr

19. D Amino acid dehydrogenase, EC 1.4.99.1
   FAD + H2O + D-Lysine → 6-Amino-2-oxohexanoate + FADH2 + Ammonium  (cytosol)
   Genes: amaD or dadA-II or dadA-I or dauA

20. 2 Oxoadipatelipoamde 2 oxidoreductase decarboxylating and acceptor succinylating, EC 1.2.4.2
   2 Oxoadipate + H+ + Lipoamide → S-Glutaryldihydrolipoamide + CO2  (cytosol)
   Genes: sucB

21. Glutaryl CoAdihydrolipoamide S succinyltransferase, EC 2.3.1.61
   S-Glutaryldihydrolipoamide + CoA → Dihydrolipoamide + Glutaryl-CoA mitochondria  (cytosol)
   Genes: sucA

Genes: dpkA, PP_s0001, amaB, davA, gabT, amaD, dadA-II, dadA-I, dauA, amaC, sucA, gcdH, amaA, davB, alr, sucB, gabD-I, PP_2909

Subsystem: Lysine metabolism